Riboflavin metabolism in an organism or community that the file does not name
Subsystem of MEint3163 (celawson87/reverseEcology), a genome-scale metabolic model of an organism or community that the file does not name. It holds 7 reactions and 4 genes.
The model file names no subsystems; reactions are grouped by the subsystem or pathway that their identifiers have in BiGG, VMH, KEGG or MetaCyc, so a group may be only a fragment of its pathway.

reaction | equation | compartment | EC | gene rule | PMID
6,7-Dimethyl-8-(1-D-ribityl)lumazine:6,7-dimethyl-8-(1-D-ribityl) | 2 6-7-Dimethyl-8--1-D-ribityllumazine -> Riboflavin + 4--1-D-Ribitylamino-5-aminouracil | cytosol | 2.5.1.9 | MEint3163_CDS_1986 | -
ATP:riboflavin 5'-phosphotransferase | ATP + Riboflavin <-> ADP + FMN | cytosol | 2.7.1.26 | MEint3163_CDS_3117 and MEint3163_CDS_3117 | -
ATP:FMN adenylyltransferase | ATP + FMN -> PPi + FAD | cytosol | 2.7.7.2 | MEint3163_CDS_3117 and MEint3163_CDS_3117 | -
5-amino-6-(5-phosphoribitylamino)uracil:NADP+ 1'-oxidoreductase | NADP + 5-Amino-6--5-phosphoribitylaminouracil <-> NADPH + H+ + 5-Amino-6--5-phosphoribosylaminouracil | cytosol | 1.1.1.193 | MEint3163_CDS_3223 | -
GTP 7,8-8,9-dihydrolase (pyrophosphate-forming) | 3 H2O + GTP -> PPi + Formate + H+ + 2,5-Diamino-6-(5'-phosphoribosylamino)-4-pyrimidineone | cytosol | 3.5.4.25 | MEint3163_CDS_3222 | -
2,5-Diamino-6-hydroxy-4-(5-phosphoribosylamino)-pyrimidine | H2O + H+ + 2,5-Diamino-6-(5'-phosphoribosylamino)-4-pyrimidineone -> NH3 + 5-Amino-6--5-phosphoribosylaminouracil | cytosol | 3.5.4.26 | MEint3163_CDS_3223 and MEint3163_CDS_3223 | -
3,4-Dihydroxy-2-butanone 4-phosphate synthase | D-Ribulose5-phosphate -> Formate + H+ + 3-4-dihydroxy-2-butanone4-phosphate | cytosol | 4.1.99.12 | MEint3163_CDS_3222 and MEint3163_CDS_3222 | -